A KEGG organism pathway
Organism: Leclercia sp. J807 (Prokaryotes > Bacteria > Enterobacteria > Leclercia)
The steps and any description are KEGG's general ones. This genome's genes are matched to them by orthology.

[Genes]
* secY (GNG26_20025): preprotein translocase subunit SecY [K03076]
* secE (GNG26_00930): preprotein translocase subunit SecE [K03073]
* secG (GNG26_19395): preprotein translocase subunit SecG [K03075]
* secD (GNG26_04605): protein translocase subunit SecD [K03072]
* secF (GNG26_04610): protein translocase subunit SecF [K03074]
* yajC (GNG26_04600): preprotein translocase subunit YajC [K03210]
* yidC (GNG26_22450): membrane protein insertase YidC [K03217]
* secA (GNG26_03485): preprotein translocase subunit SecA [K03070; EC 7.4.2.8]
* secB (GNG26_00600): protein-export chaperone SecB [K03071]
* secM (GNG26_03480): secA regulator SecM [K13301]
* GNG26_16945: signal recognition particle protein [K03106; EC 3.6.5.4]
* ffs (GNG26_04845): signal recognition particle sRNA small type [K01983]
* ftsY (GNG26_20750): signal recognition particle-docking protein FtsY [K03110]
* tatA (GNG26_21155): Sec-independent protein translocase subunit TatA [K03116]
* tatB (GNG26_21150): Sec-independent protein translocase subunit TatB [K03117]
* tatC (GNG26_21145): Sec-independent protein translocase subunit TatC [K03118]
* tatE (GNG26_05905): twin-arginine translocase subunit TatE [K03425]
* lepB (GNG26_16735): signal peptidase I [K03100; EC 3.4.21.89]
* GNG26_03180: lipoprotein signal peptidase [K03101; EC 3.4.23.36]

Name of this pathway: Protein export - Leclercia sp. J807
KEGG pathway lea03060
Class: Genetic Information Processing > Folding, sorting and degradation
